GDP-mannose biosynthesis in Bifidobacterium adolescentis
Subsystem of protein (wtscott31/megasphaera-mjr8396c-gem), a genome-scale metabolic model of Bifidobacterium adolescentis. It holds 4 reactions and 1 gene.

1. D-glucose-6-phosphate aldose-ketose-isomerase (rxn00558_c0), EC 5.3.1.9
   D-glucose-6-phosphate ⇌ D-fructose-6-phosphate  (cytosol)
   Genes: WP_026647255.1
   KEGG R00771; MetaNetX MNXR106678

2. beta-D-Glucose 6-phosphate ketol-isomerase (rxn02380_c0), EC 5.3.1.9
   beta-D-Glucose 6-phosphate ⇌ D-fructose-6-phosphate  (cytosol)
   Genes: WP_026647255.1

3. alpha-D-Glucose 6-phosphate ketol-isomerase (rxn01977_c0), EC 5.3.1.9
   D-glucose-6-phosphate ⇌ beta-D-Glucose 6-phosphate  (cytosol)
   Genes: WP_026647255.1

4. alpha-D-Glucose 6-phosphate ketol-isomerase (rxn15364_c0), EC 5.3.1.9
   6-O-phosphonato-alpha-D-glucopyranose ⇌ 6-O-phosphonato-beta-D-fructofuranose  (cytosol)
   Genes: WP_026647255.1